One subsystem of AGORA2 Escherichia coli FRIK523, a genome-scale metabolic model of Escherichia coli FRIK523, version 2.01: 27 reactions and 36 genes.

- 5-Dehydro-D-gluconate + H+ + NADPH ⇌ D-gluconate + NADP+ in the cytosol. 5-dehydro-D-gluconate reductase (EC 1.1.1.69), no gene assigned. MetaNetX MNXR7181.
- ATP + D-gluconate → 6-Phospho-D-gluconate + ADP + H+ in the cytosol. gluconokinase (EC 2.7.1.12), encoded by (BC86_RS23620 or WP_000108330.1) or (WP_000108330.1 or BC86_RS23620). Rhea 19436; KEGG R01737; MetaNetX MNXR100390.
- 6-Phospho-D-gluconate → 2-Dehydro-3-deoxy-D-gluconate 6-phosphate + H2O in the cytosol. 6-phosphogluconate dehydratase (EC 4.2.1.12), encoded by 1005482.3.2634_2.peg. MetaNetX MNXR1874.
- 2-Dehydro-3-deoxy-D-gluconate 6-phosphate → Glyceraldehyde 3-phosphate + Pyruvate in the cytosol. 2-dehydro-3-deoxy-phosphogluconate aldolase (EC 4.1.2.14), no gene assigned.
- 2-deoxy-D-ribose 5-phosphate(2-) ⇌ Acetaldehyde + Glyceraldehyde 3-phosphate in the cytosol. 2-Deoxy-D-ribose-5-phosphate acetaldehyde-lyase (EC 4.1.2.4), encoded by BC86_RS29070. MetaNetX MNXR50871.
- Glyceraldehyde 3-phosphate + Sedoheptulose 7-phosphate ⇌ D-Erythrose 4-phosphate + D-Fructose 6-phosphate in the cytosol. Transaldolase (EC 2.2.1.2), encoded by 1005482.3.3414_41.peg or 1005482.3.5516_41.peg. KEGG R01827; MetaNetX MNXR104715.
- Sedoheptulose 1,7-bisphosphate ⇌ Dihydroxyacetone phosphate + D-Erythrose 4-phosphate in the cytosol. Sedoheptulose 1,7-bisphosphate D-glyceraldehyde-3-phosphate-lyase (EC 4.1.2.13), encoded by (BC86_RS21045 or BC86_RS31690) or BC86_RS16180 or WP_000440775.1. MetaNetX MNXR2186.
- D-Erythrose 4-phosphate + D-xylulose 5-phosphate(2-) ⇌ D-Fructose 6-phosphate + Glyceraldehyde 3-phosphate in the cytosol. Transketolase (EC 2.2.1.1), encoded by 1005482.3.3415_42.peg or 1005482.3.3926_42.peg. KEGG R01830; MetaNetX MNXR104869.
- H+ + Thiamine diphosphate + D-xylulose 5-phosphate(2-) ⇌ alpha,beta-Dihydroxyethyl-ThDP + Glyceraldehyde 3-phosphate in the cytosol. D-xylulose-5-phosphate:thiamin diphosphate glycolaldehydetransferase, encoded by WP_000006821.1.
- alpha-D-Ribose 5-phosphate + D-xylulose 5-phosphate(2-) ⇌ Glyceraldehyde 3-phosphate + Sedoheptulose 7-phosphate in the cytosol. Transketolase (EC 2.2.1.1), encoded by 1005482.3.3415_42.peg or 1005482.3.3926_42.peg. MetaNetX MNXR104868.
- ATP + Sedoheptulose 7-phosphate → ADP + H+ + Sedoheptulose 1,7-bisphosphate in the cytosol. ATPSedoheptulose 7-phosphate 1-phosphotransferase (EC 2.7.1.11), encoded by BC86_RS27020. MetaNetX MNXR4174.
- 6-Phospho-D-gluconate + NADP+ → CO2 + NADPH + D-ribulose 5-phosphate(2-) in the cytosol. Phosphogluconate Dehydrogenase (EC 1.1.1.351, 1.1.1.44), encoded by 1005482.3.2892_18.peg. Rhea 10119; KEGG R01528; MetaNetX MNXR100389.
- D-ribulose 5-phosphate(2-) ⇌ D-xylulose 5-phosphate(2-) in the cytosol. Ribulose 5-Phosphate 3-Epimerase (EC 5.1.3.1), encoded by WP_000816280.1 or BC86_RS23325. KEGG R01529; MetaNetX MNXR104083.
- alpha-D-Ribose 5-phosphate ⇌ D-ribulose 5-phosphate(2-) in the cytosol. Ribose-5-Phosphate Isomerase (EC 5.3.1.6), no gene assigned. MetaNetX MNXR104084.
- ATP + 2-deoxy-D-ribose → 2-deoxy-D-ribose 5-phosphate(2-) + ADP + H+ in the cytosol. Deoxyribokinase (EC 2.7.1.15), encoded by WP_001300603.1 or WP_000621641.1 or BC86_RS25780. Rhea 30874; KEGG R02750; MetaNetX MNXR97781.
- 2-Deoxy-D-ribose 1-phosphate ⇌ 2-deoxy-D-ribose 5-phosphate(2-) in the cytosol. 2-Deoxy-D-Ribose 1-Phosphate 1, 5-Phosphomutase Ec:5.4.2.7, encoded by (BC86_RS29080 or WP_000816471.1) or BC86_RS27905. MetaNetX MNXR4396.
- D-Glucose 6-phosphate + NADP+ → 6-phospho-D-glucono-1,5-lactone + H+ + NADPH in the cytosol. glucose 6-phosphate dehydrogenase, encoded by BC86_RS14480 or WP_000301737.1.
- 6-phospho-D-glucono-1,5-lactone + H2O → 6-Phospho-D-gluconate + H+ in the cytosol. 6-Phosphogluconolactonase (EC 3.1.1.31), encoded by 1005482.3.1065_32.peg. Rhea 12559; KEGG R02035; MetaNetX MNXR102539.
- D-glucose [periplasm] + H2O [periplasm] + Ubiquinone-8 [cytosol] → D-gluconate [periplasm] + H+ [periplasm] + Ubiquinol-8 [cytosol]. Glucose dehydrogenase (ubiquinone-8 as acceptor), periplasmatic, no gene assigned.
- Sedoheptulose + ATP ⇌ Sedoheptulose 1-phosphate + ADP + H+ in the cytosol. ATP:Sedoheptulose 1-Phosphotransferase (EC 2.7.1.3), encoded by BC86_RS26470. KEGG R03819.
- 5-Dehydro-D-gluconate + H+ + NADH ⇌ L-Idonate + NAD+ in the cytosol. L-idonate 5-dehydrogenase (EC 1.1.1.264), no gene assigned. MetaNetX MNXR21918.
- alpha-D-Ribose 1-phosphate ⇌ alpha-D-Ribose 5-phosphate in the cytosol. Phosphopentomutase (EC 5.4.2.-, 5.4.2.2, 5.4.2.7), encoded by (BC86_RS29080 or WP_000816471.1) or (BC86_RS11285 or WP_000775783.1) or BC86_RS27905. MetaNetX MNXR103115.
- ATP + alpha-D-Ribose 5-phosphate ⇌ AMP + H+ + 5-Phospho-alpha-D-ribose 1-diphosphate in the cytosol. Phosphoribosylpyrophosphate Synthetase (EC 2.7.6.1), encoded by WP_001298109.1 or BC86_RS10165. MetaNetX MNXR103215.
- ATP + D-ribose → ADP + H+ + alpha-D-Ribose 5-phosphate in the cytosol. Ribokinase (EC 2.7.1.15), encoded by WP_001300603.1 or WP_000621641.1 or BC86_RS25780. MetaNetX MNXR103431.
- ATP + D-ribulose → ADP + H+ + D-ribulose 5-phosphate(2-) in the cytosol. D-Ribulokinase (EC 2.7.1.47), encoded by (WP_000951872.1 or BC86_RS01675) or (BC86_RS16215 or WP_001195634.1).
- ATP + L-Ribulose → ADP + H+ + L-Ribulose 5-phosphate in the cytosol. L-ribulokinase (L-ribulose) (EC 2.7.1.16), encoded by BC86_RS01675 or WP_000951872.1. MetaNetX MNXR5448.
- ATP + D-xylulose → ADP + H+ + D-xylulose 5-phosphate(2-) in the cytosol. Xylulokinase (EC 2.7.1.17), encoded by BC86_RS24510. KEGG R01639; MetaNetX MNXR105255.

Subsystem: Pentose phosphate pathway